Transport, mitochondrial in Homo sapiens (part 2 of 3)
Subsystem of matlab (sysbiolux/ISB705MetabolicNetworkModeling), a genome-scale metabolic model of Homo sapiens. It holds 453 reactions and 49 genes.

- Orthophosphate [mitochondrion] + Fumarate [cytosol] <=> Orthophosphate [cytosol] + Fumarate [mitochondrion]. Fumarate Transport, Mitochondrial, encoded by SLC25A10. PMID 14598172, 3587497.
- Fumarate [cytosol] + Thiosulfate [mitochondrion] <=> Fumarate [mitochondrion] + Thiosulfate [cytosol]. Fumarate:Thiosulfate Antiport, Mitochondrial, encoded by SLC25A10. PMID 14598172, 4441366.
- Fumarate [cytosol] + Succinate [mitochondrion] <=> Succinate [cytosol] + Fumarate [mitochondrion]. Mitochondrial Carrier (Mc) Tcdb:2.A.29.2.2, encoded by SLC25A10. PMID 10585886, 14598172, 17173541, 18406340, 4424886, 4441366, 5099217, 8329439.
- Fumarate [cytosol] + (S)-Malate [mitochondrion] <=> (S)-Malate [cytosol] + Fumarate [mitochondrion]. Mitochondrial Carrier (Mc) Tcdb:2.A.29.2.2, encoded by SLC25A10. PMID 10585886, 14598172, 17173541, 18406340, 4424886, 4441366, 5099217, 8329439.
- 2-Oxoglutarate [mitochondrion] + (S)-Malate [cytosol] <=> 2-Oxoglutarate [cytosol] + (S)-Malate [mitochondrion]. Alpha-Ketoglutarate/Malate Transporter, encoded by SLC25A11 or SLC25A10. PMID 14598172.
- 2-Oxoglutarate [cytosol] + Succinate [mitochondrion] <=> 2-Oxoglutarate [mitochondrion] + Succinate [cytosol]. Mitochondrial Carrier (Mc) Tcdb:2.A.29.2.2, encoded by SLC25A10. PMID 10585886, 14598172, 17173541, 18406340, 4424886, 4441366, 5099217, 8329439.
- 2-Oxoglutarate [cytosol] + Citrate [mitochondrion] <=> 2-Oxoglutarate [mitochondrion] + Citrate [cytosol]. Mitochondrial Carrier (Mc) Tcdb:2.A.29.7.2, encoded by SLC25A1. PMID 14598172, 16919238, 17173541, 18406340, 8132483.
- 2-Oxoglutarate [cytosol] + Cis-Aconitate [mitochondrion] <=> 2-Oxoglutarate [mitochondrion] + Cis-Aconitate [cytosol]. Mitochondrial Carrier (Mc) Tcdb:2.A.29.7.2, encoded by SLC25A1. PMID 14598172, 16919238, 17173541, 18406340, 8132483.
- Citrate [mitochondrion] + Cis-Aconitate [cytosol] <=> Citrate [cytosol] + Cis-Aconitate [mitochondrion]. Mitochondrial Carrier (Mc) Tcdb:2.A.29.7.2, encoded by SLC25A1. PMID 14598172.
- Isocitric Acid [mitochondrion] + Cis-Aconitate [cytosol] <=> Isocitric Acid [cytosol] + Cis-Aconitate [mitochondrion]. Mitochondrial Carrier (Mc) Tcdb:2.A.29.7.2, encoded by SLC25A1. PMID 14598172.
- Succinate [cytosol] + Cis-Aconitate [mitochondrion] <=> Succinate [mitochondrion] + Cis-Aconitate [cytosol]. Mitochondrial Carrier (Mc) Tcdb:2.A.29.7.2, encoded by SLC25A1. PMID 14598172, 16919238, 17173541, 18406340, 8132483.
- (S)-Malate [cytosol] + Cis-Aconitate [mitochondrion] <=> (S)-Malate [mitochondrion] + Cis-Aconitate [cytosol]. Mitochondrial Carrier (Mc) Tcdb:2.A.29.7.2, encoded by SLC25A1. PMID 14598172, 16919238, 17173541, 18406340, 8132483.
- Oxalate [cytosol] + Cis-Aconitate [mitochondrion] <=> Cis-Aconitate [cytosol] + Oxalate [mitochondrion]. Mitochondrial Carrier (Mc) Tcdb:2.A.29.7.2, encoded by SLC25A1. PMID 14598172, 16919238, 17173541, 18406340, 8132483.
- H+ [cytosol] + 2-Oxoglutarate [mitochondrion] + Cis-Aconitate [cytosol] => H+ [mitochondrion] + 2-Oxoglutarate [cytosol] + Cis-Aconitate [mitochondrion]. Mitochondrial Carrier (Mc) Tcdb:2.A.29.7.2, encoded by SLC25A1. PMID 14598172.
- Phosphoenolpyruvate [cytosol] + Cis-Aconitate [mitochondrion] => Phosphoenolpyruvate [mitochondrion] + Cis-Aconitate [cytosol]. Mitochondrial Carrier (Mc) Tcdb:2.A.29.7.2, encoded by SLC25A1. PMID 14598172.
- H+ [cytosol] + Succinate [mitochondrion] + Cis-Aconitate [cytosol] => H+ [mitochondrion] + Succinate [cytosol] + Cis-Aconitate [mitochondrion]. Mitochondrial Carrier (Mc) Tcdb:2.A.29.7.2, encoded by SLC25A1. PMID 14598172.
- Orthophosphate [mitochondrion] + Succinate [cytosol] <=> Orthophosphate [cytosol] + Succinate [mitochondrion]. Succinate Transport, Mitochondrial, encoded by SLC25A10. PMID 14598172.
- Succinate [cytosol] + Sulfate [mitochondrion] <=> Sulfate [cytosol] + Succinate [mitochondrion]. Mitochondrial Carrier (Mc) Tcdb:2.A.29.2.2, encoded by SLC25A10. PMID 10585886, 14598172, 4424886, 4441366, 5099217, 8329439.
- (S)-Malate [cytosol] + Sulfate [mitochondrion] <=> (S)-Malate [mitochondrion] + Sulfate [cytosol]. Malate:Sulfate Antiport, Mitochondrial, encoded by SLC25A10. PMID 14598172, 4441366.
- Citrate [cytosol] + (S)-Malate [mitochondrion] <=> Citrate [mitochondrion] + (S)-Malate [cytosol]. Citrate Transport, Mitochondrial, encoded by SLC25A1. PMID 14598172. antiport with malate IF
- Citrate [cytosol] + Phosphoenolpyruvate [mitochondrion] <=> Phosphoenolpyruvate [cytosol] + Citrate [mitochondrion]. Citrate Transport, Mitochondrial, encoded by SLC25A1. PMID 14598172. antiport with PEP IF
- Citrate [cytosol] + Succinate [mitochondrion] <=> Citrate [mitochondrion] + Succinate [cytosol]. Mitochondrial Carrier (Mc) Tcdb:2.A.29.7.2, encoded by SLC25A1. PMID 14598172, 16919238, 17173541, 18406340, 8132483.
- Citrate [cytosol] + Isocitric Acid [mitochondrion] <=> Citrate [mitochondrion] + Isocitric Acid [cytosol]. Mitochondrial Carrier (Mc) Tcdb:2.A.29.7.2, encoded by SLC25A1. PMID 14598172.
- Citrate [mitochondrion] + Oxalate [cytosol] <=> Citrate [cytosol] + Oxalate [mitochondrion]. Mitochondrial Carrier (Mc) Tcdb:2.A.29.7.2, encoded by SLC25A1. PMID 14598172, 16919238, 17173541, 18406340, 8132483.
- H+ [cytosol] + 2-Oxoglutarate [mitochondrion] + Citrate [cytosol] => H+ [mitochondrion] + 2-Oxoglutarate [cytosol] + Citrate [mitochondrion]. Mitochondrial Carrier (Mc) Tcdb:2.A.29.7.2, encoded by SLC25A1. PMID 14598172.
- 2-Oxoglutarate [cytosol] + Orthophosphate [mitochondrion] => Orthophosphate [cytosol] + 2-Oxoglutarate [mitochondrion]. Mitochondrial Carrier (Mc) Tcdb:2.A.29.2.7, encoded by SLC25A10. PMID 10585886, 14598172, 4424886, 4441366, 5099217, 8329439.
- H+ [cytosol] + 2-Oxoglutarate [mitochondrion] + Isocitric Acid [cytosol] => H+ [mitochondrion] + 2-Oxoglutarate [cytosol] + Isocitric Acid [mitochondrion]. Mitochondrial Carrier (Mc) Tcdb:2.A.29.7.2, encoded by SLC25A1. PMID 14598172.
- 2-Oxoglutarate [mitochondrion] + Reduced Glutathione [cytosol] <=> 2-Oxoglutarate [cytosol] + Reduced Glutathione [mitochondrion]. Mitochondrial Carrier (Mc) Tcdb:2.A.29.2.1, encoded by SLC25A11. PMID 15845418.
- Orthophosphate [mitochondrion] + Reduced Glutathione [cytosol] <=> Orthophosphate [cytosol] + Reduced Glutathione [mitochondrion]. Mitochondrial Carrier (Mc) Tcdb:2.A.29.2.7, encoded by SLC25A10. PMID 15845418, 16600197, 9639574.
- Isocitric Acid [mitochondrion] + (S)-Malate [cytosol] <=> (S)-Malate [mitochondrion] + Isocitric Acid [cytosol]. Mitochondrial Carrier (Mc) Tcdb:2.A.29.7.2, encoded by SLC25A1. PMID 14598172, 16919238, 17173541, 18406340, 8132483.
- Isocitric Acid [mitochondrion] + Succinate [cytosol] <=> Isocitric Acid [cytosol] + Succinate [mitochondrion]. Mitochondrial Carrier (Mc) Tcdb:2.A.29.7.2, encoded by SLC25A1. PMID 14598172, 16919238, 17173541, 18406340, 8132483.
- Isocitric Acid [mitochondrion] + Oxalate [cytosol] <=> Isocitric Acid [cytosol] + Oxalate [mitochondrion]. Mitochondrial Carrier (Mc) Tcdb:2.A.29.7.2, encoded by SLC25A1. PMID 14598172, 16919238, 17173541, 18406340, 8132483.
- H+ [cytosol] + Isocitric Acid [cytosol] + Succinate [mitochondrion] => H+ [mitochondrion] + Isocitric Acid [mitochondrion] + Succinate [cytosol]. Mitochondrial Carrier (Mc) Tcdb:2.A.29.7.2, encoded by SLC25A1. PMID 14598172.
- Phosphoenolpyruvate [cytosol] + Isocitric Acid [mitochondrion] => Phosphoenolpyruvate [mitochondrion] + Isocitric Acid [cytosol]. Mitochondrial Carrier (Mc) Tcdb:2.A.29.7.2, encoded by SLC25A1. PMID 14598172.
- H+ [cytosol] + (S)-Malate [mitochondrion] + Isocitric Acid [cytosol] => H+ [mitochondrion] + Isocitric Acid [mitochondrion] + (S)-Malate [cytosol]. Mitochondrial Carrier (Mc) Tcdb:2.A.29.7.2, encoded by SLC25A1. PMID 14598172.
- Sulfite [mitochondrion] + (S)-Malate [cytosol] <=> Sulfite [cytosol] + (S)-Malate [mitochondrion]. Malate:Sulfite Antiport, Mitochondrial, encoded by SLC25A10. PMID 14598172, 4441366.
- Orthophosphate [mitochondrion] + (S)-Malate [cytosol] <=> Orthophosphate [cytosol] + (S)-Malate [mitochondrion]. Malate Transport, Mitochondrial, encoded by SLC25A10. PMID 14598172.
- (S)-Malate [cytosol] + Thiosulfate [mitochondrion] <=> (S)-Malate [mitochondrion] + Thiosulfate [cytosol]. Malate:Thiosulfate Antiport, Mitochondrial, encoded by SLC25A10. PMID 14598172, 4441366.
- H+ [cytosol] + (S)-Malate [mitochondrion] + Cis-Aconitate [cytosol] => H+ [mitochondrion] + (S)-Malate [cytosol] + Cis-Aconitate [mitochondrion]. Mitochondrial Carrier (Mc) Tcdb:2.A.29.7.2, encoded by SLC25A1. PMID 14598172.
- Oxaloacetate [cytosol] + (S)-Malate [mitochondrion] <=> (S)-Malate [cytosol] + Oxaloacetate [mitochondrion]. Transport of Malate via Oxal Acetate Antiport, Mitochondrial, no gene assigned. PMID 22041191. taken from adipocyte model
- H+ [cytosol] + Citrate [cytosol] + (S)-Malate [mitochondrion] => H+ [mitochondrion] + Citrate [mitochondrion] + (S)-Malate [cytosol]. HMR 4964, encoded by SLC25A1. PMID 14598172, 18406340, 8132483, 16919238, 17173541.
- Citrate [mitochondrion] => Citrate [cytosol]. Citratetransporter,mitochondrial, no gene assigned.
- H+ [cytosol] + Citrate [cytosol] + Succinate [mitochondrion] => H+ [mitochondrion] + Citrate [mitochondrion] + Succinate [cytosol]. Mitochondrial Carrier (Mc) Tcdb:2.A.29.7.2, encoded by SLC25A1. PMID 14598172.
- Sulfite [mitochondrion] + Succinate [cytosol] <=> Sulfite [cytosol] + Succinate [mitochondrion]. Mitochondrial Carrier (Mc) Tcdb:2.A.29.2.2, encoded by SLC25A10. PMID 10585886, 14598172, 4424886, 4441366, 5099217, 8329439.
- Sulfite [mitochondrion] + Malonate [cytosol] <=> Sulfite [cytosol] + Malonate [mitochondrion]. Mitochondrial Carrier (Mc) Tcdb:2.A.29.2.2, encoded by SLC25A10. PMID 10585886, 14598172, 4424886, 4441366, 5099217, 8329439.
- Orthophosphate [mitochondrion] + Malonate [cytosol] <=> Orthophosphate [cytosol] + Malonate [mitochondrion]. Mitochondrial Carrier (Mc) Tcdb:2.A.29.2.2, encoded by SLC25A10. PMID 10585886, 14598172, 4424886, 4441366, 5099217, 8329439.
- Sulfate [mitochondrion] + Malonate [cytosol] <=> Sulfate [cytosol] + Malonate [mitochondrion]. Mitochondrial Carrier (Mc) Tcdb:2.A.29.2.2, encoded by SLC25A10. PMID 10585886, 14598172, 4424886, 4441366, 5099217, 8329439.
- H+ [cytosol] + Citrate [cytosol] + Oxalate [mitochondrion] => H+ [mitochondrion] + Citrate [mitochondrion] + Oxalate [cytosol]. Mitochondrial Carrier (Mc) Tcdb:2.A.29.7.2, encoded by SLC25A1. PMID 14598172.
- Orthophosphate [mitochondrion] + Oxalate [cytosol] <=> Orthophosphate [cytosol] + Oxalate [mitochondrion]. Mitochondrial Carrier (Mc) Tcdb:2.A.29.2.7, encoded by SLC25A10. PMID 10585886, 14598172, 4424886, 4441366, 5099217, 8329439.
- H+ [cytosol] + Isocitric Acid [cytosol] + Oxalate [mitochondrion] => H+ [mitochondrion] + Isocitric Acid [mitochondrion] + Oxalate [cytosol]. Mitochondrial Carrier (Mc) Tcdb:2.A.29.7.2, encoded by SLC25A1. PMID 14598172.
- H+ [cytosol] + Cis-Aconitate [cytosol] + Oxalate [mitochondrion] => H+ [mitochondrion] + Oxalate [cytosol] + Cis-Aconitate [mitochondrion]. Mitochondrial Carrier (Mc) Tcdb:2.A.29.7.2, encoded by SLC25A1. PMID 14598172.
- L-Glutamine [cytosol] => L-Glutamine [mitochondrion]. L-Glutamine Transport via Electroneutral Transporter, no gene assigned. TV (6/7/2005) Study in rat liver (Soboll, 1991)
- Glyoxylate [cytosol] <=> Glyoxylate [mitochondrion]. Glyoxylate Transport, Mitochondrial, no gene assigned. PMID 15240345.
- Glycine Betaine [mitochondrion] <=> Glycine Betaine [cytosol]. Glycine Betaine Transport via Diffusion (Mitochondria to Cytosol), no gene assigned. PMID 8443213.
- Glycerol 3-Phosphate [cytosol] => Glycerol 3-Phosphate [mitochondrion]. Glycerol-3-Phosphate Shuttle, no gene assigned.
- Glycerol [cytosol] <=> Glycerol [mitochondrion]. Transport of Glycerol, no gene assigned.
- Glycine [cytosol] <=> Glycine [mitochondrion]. Transport of Glycine, Passive, Mitochondrial, no gene assigned. PMID 7388024. TDV Biochim Biophys Acta. 1980 Jun 6;598(3):588-94
- Hydrogen Peroxide [cytosol] => Hydrogen Peroxide [mitochondrion]. Hydrogen Peroxide Mitochondrial Transport, no gene assigned. PMID 2989289.
- H2O [cytosol] <=> H2O [mitochondrion]. H2O Transport, Mitochondrial, encoded by AQP8. PMID 15749715.
- Hydroxymethylglutaryl Coenzyme A [cytosol] <=> Hydroxymethylglutaryl Coenzyme A [mitochondrion]. Hydroxymethylglutaryl Coenzyme A Reversible Mitochondrial Transport, no gene assigned. PMID 14713247.
- L-Isoleucine [cytosol] <=> L-Isoleucine [mitochondrion]. Transport of Isoleucine, Mitochondrial, no gene assigned. PMID 11004451.
- L-Leucine [cytosol] <=> L-Leucine [mitochondrion]. Transport of L-Leucine, Mitochondrial, no gene assigned. PMID 11004451.
- (S)-Lactate [cytosol] => (S)-Lactate [mitochondrion]. Transport of L-Lactate via Diffusion, Mitochondrial, encoded by AQP9. PMID 12096044, 16126913, 9733774.
- H+ [cytosol] + (S)-Lactate [cytosol] => H+ [mitochondrion] + (S)-Lactate [mitochondrion]. Transport of L-Lactate, Mitochondrial, encoded by SLC16A1.
- N-Acetyl-L-Aspartate [mitochondrion] => N-Acetyl-L-Aspartate [cytosol]. N-Acetyl-L-Aspartate Transport (Mitochondria to Cytosol), no gene assigned. PMID 11279290.
- Superoxide [cytosol] <=> Superoxide [mitochondrion]. Transport of peroxide Anion via Diffusion, Mitochondrial, no gene assigned. PMID 12939409.
- Oxygen [cytosol] <=> Oxygen [mitochondrion]. Transport of Oxygen, (Diffusion), no gene assigned. PMID 2551143.
- Octanoyl Coenzyme A (N-C8:0 Coenzyme A) [cytosol] => Octanoyl Coenzyme A (N-C8:0 Coenzyme A) [mitochondrion]. Octanoyl Coenzyme A Transport, Diffusion, no gene assigned.
- H2O [cytosol] + ATP [cytosol] + Phosphatidylcholine [mitochondrion] => H+ [cytosol] + ADP [cytosol] + Orthophosphate [cytosol] + Phosphatidylcholine [cytosol]. Phosphatidylcholine Flippase (EC 3.6.3.1), encoded by ATP10A. PMID 10856717, 11353404. See PMID: 10856717 - FLOPPASE activity no detailed data on which compartment ATP hydrolysis occurs, so for the time being assumed to be cytosolic NJ
- Phosphatidylethanolamine [cytosol] <=> Phosphatidylethanolamine [mitochondrion]. Phosphatidylethanolamine Scramblase, no gene assigned.
- H2O [cytosol] + ATP [cytosol] + Phosphatidylethanolamine [cytosol] => H+ [cytosol] + ADP [cytosol] + Orthophosphate [cytosol] + Phosphatidylethanolamine [mitochondrion]. Phosphatidylethanolamine Flippase (EC 3.6.3.1), encoded by ATP8A1 or ATP10A. PMID 10198212, 10856717, 11353404. See PMID: 10856717 - flippase activity no detailed data on which compartment ATP hydrolysis occurs, so for the time being assumed to be cytosolic NJ
- Protoheme [mitochondrion] <=> Protoheme [cytosol]. Transport of Heme, no gene assigned. KEGG R01512. TDV changed name to"tm" to indicate mitochondrial transport NCD
- Propionate [cytosol] => Propionate [mitochondrion]. Propionate Transport, Diffusion, no gene assigned. PMID 8135845. TDV Short-chain fatty acid can diffuse through mitochondrial membrane
- Pregnenolone [cytosol] <=> Pregnenolone [mitochondrion]. Transport of Pregnenolone, Mitochondrial, no gene assigned. unknown mechanism NJ
- L-Proline [cytosol] => L-Proline [mitochondrion]. Transport of L-Proline, Mitochondrial, no gene assigned.
- H2O [cytosol] + ATP [cytosol] + Phosphatidylserine [cytosol] => H+ [cytosol] + ADP [cytosol] + Orthophosphate [cytosol] + Phosphatidylserine [mitochondrion]. Phosphatidylserine Flippase, encoded by ATP8A1 or ATP10A. PMID 10198212, 10856717, 11353404. See PMID: 10856717 - flippase activity no detailed data on which compartment ATP hydrolysis occurs, so for the time being assumed to be cytosolic NJ
- H+ [cytosol] + Pyruvate [cytosol] => H+ [mitochondrion] + Pyruvate [mitochondrion]. Pyruvate Mitochondrial Transport via Proton Symport, encoded by SLC16A1. PMID 14598172, 6987111. IF changed name from "tm" to "t2m" - NCD
- Sarcosine [cytosol] => Sarcosine [mitochondrion]. Transport of Sarcosine, Mitochondrial, no gene assigned.
- Thiocyanate [mitochondrion] => Thiocyanate [cytosol]. Thiocyanate Transport via Diffusion, Mitochondrial, no gene assigned. PMID 6351723. thiocyanate is found excreted in urine (PMID: 6351723)  MM
- 5,6,7,8-Tetrahydrofolate [cytosol] <=> 5,6,7,8-Tetrahydrofolate [mitochondrion]. 5, 6, 7, 8-Tetrahydrofolate Transport, Diffusion, Mitochondrial, no gene assigned. PMID 11375437.
- H2O [mitochondrion] + Thiamin Monophosphate [cytosol] <=> H2O [cytosol] + Thiamin Monophosphate [mitochondrion]. Thiamine Monophosphate Transport, Mitochondrial, no gene assigned. PMID 12014993, 9755848.
- 2 H2O [mitochondrion] + Thiamine Diphosphate [cytosol] => 2 H2O [cytosol] + Thiamine Diphosphate [mitochondrion]. Thiamine Diphosphate Transport in via Anion Antiport, Mitochondria, no gene assigned. PMID 12014993.
- H+ [cytosol] + Thiamin [cytosol] => H+ [mitochondrion] + Thiamin [mitochondrion]. Thiamine Transport in via Proton Symport, Mitochondrial, no gene assigned. PMID 12014993.
- Thymidine [cytosol] <=> Thymidine [mitochondrion]. Thymd Transport, encoded by SLC29A1. PMID 10722669, 12838422, 14607828.
- L-Valine [cytosol] <=> L-Valine [mitochondrion]. Valine Reversible Mitochondrial Transport, no gene assigned. PMID 11004451.
- 27-Hydroxycholesterol [endoplasmic reticulum] <=> 27-Hydroxycholesterol [mitochondrion]. 27 Hydroxy Cholesterol Transport, no gene assigned. unknown mechanism NJ
- 27-Hydroxycholesterol [mitochondrion] <=> 27-Hydroxycholesterol [cytosol]. Transport of 26-Hydroxycholesterol, Intracellular, no gene assigned. no evidence for such reaction, diffusion is assumed.
- 5Beta-Cholestane-3Alpha,7Alpha-Diol [cytosol] <=> 5Beta-Cholestane-3Alpha,7Alpha-Diol [mitochondrion]. Lipid, Flip-Flop Intracellular Transport, no gene assigned. PMID 12840657. cholesterol precursor, transport by "diffusion" -> actually beleived to be flip-flop mechanism (PMID: 12840657). NJ
- 5Beta-Cholestane-3Alpha,7Alpha,12Alpha-Triol [cytosol] <=> 5Beta-Cholestane-3Alpha,7Alpha,12Alpha-Triol [mitochondrion]. Lipid, Flip-Flop Intracellular Transport, no gene assigned. PMID 12840657. cholesterol precursor, transport by "diffusion" -> actually beleived to be flip-flop mechanism (PMID: 12840657). NJ
- GTP [cytosol] + GDP [mitochondrion] <=> GDP [cytosol] + GTP [mitochondrion]. Mitochondrial Carrier (Mc) Tcdb:2.A.29.21.1, encoded by SLC25A6. PMID 11078702.
- Ammonium [cytosol] <=> Ammonium [mitochondrion]. Free Diffusion, no gene assigned. PMID 3888072.
- Putrescine [mitochondrion] <=> Putrescine [cytosol]. Active Transport, no gene assigned. PMID 1526979.
- Thymine [cytosol] => Thymine [mitochondrion]. Postulated Transport Reaction, no gene assigned. PMID 12006583, 1260500, 12838422, 14747464, 16595656, 168203, 17187757, 17279066, 3728675, 6778226, 7419607, 7479738, 8438778.
- 3-Phospho-D-Glycerate [mitochondrion] => 3-Phospho-D-Glycerate [cytosol]. Postulated Transport Reaction, no gene assigned. PMID 4358819.
- Dgmp [mitochondrion] => Dgmp [cytosol]. Facilitated Diffusion, no gene assigned. PMID 14770309, 14770310.
- Folate [cytosol] => Folate [mitochondrion]. Facilitated Diffusion, no gene assigned. PMID 14739191, 14977409, 14998787, 16109384, 16171773, 16750224.
- Pantetheine [mitochondrion] <=> Pantetheine [cytosol]. Facilitated Diffusion, no gene assigned. PMID 15975683.
- 5,6-Dihydrothymine [mitochondrion] => 5,6-Dihydrothymine [cytosol]. Facilitated Diffusion, no gene assigned. PMID 1260500.
- 5Beta-Cholestane-3Alpha,7Alpha,26-Triol [mitochondrion] <=> 5Beta-Cholestane-3Alpha,7Alpha,26-Triol [cytosol]. Postulated Transport Reaction, no gene assigned. PMID 10884298, 6469982.
- L-Tyrosine [cytosol] => L-Tyrosine [mitochondrion]. Vesicular Transport, no gene assigned. PMID 10049700, 10574970, 11389679, 11557028, 11564694, 12824232, 12930836, 14574404, 16288981, 911815.
- Deoxythymidine-5'-Phosphate [cytosol] <=> Deoxythymidine-5'-Phosphate [mitochondrion]. Facilitated Diffusion, no gene assigned. PMID 17124168.
- 2 H2O + 4Alpha-Methylzymosterol => 6 H+ + CO2 + Zymosterol in the endoplasmic reticulum. Biosynthesis of Steroids Enzyme Catalyzed, no gene assigned. PMID 11108725.
- Propanoyl Coenzyme A [cytosol] <=> Propanoyl Coenzyme A [mitochondrion]. Postulated Transport Reaction, no gene assigned. PMID 8584017.
- L-Alanine [cytosol] => L-Alanine [mitochondrion]. Transport Reaction, no gene assigned. PMID 12930836, 16288981, 911815.
- L-Serine [cytosol] => L-Serine [mitochondrion]. Transport Reaction, no gene assigned. PMID 12930836, 16288981, 911815.
- L-Methionine [cytosol] => L-Methionine [mitochondrion]. Transport Reaction, no gene assigned. PMID 12930836, 16288981, 911815.
- L-Cysteine [cytosol] => L-Cysteine [mitochondrion]. Transport Reaction, no gene assigned. PMID 12930836, 16288981, 911815.
- L-Threonine [cytosol] => L-Threonine [mitochondrion]. Transport Reaction, no gene assigned. PMID 12930836, 16288981, 911815.
- Octadecenoyl Coenzyme A (N-C18:1 Coenzyme A) [cytosol] <=> Octadecenoyl Coenzyme A (N-C18:1 Coenzyme A) [mitochondrion]. Postulated Transport Reaction, no gene assigned.
- Palmitoleyl Coenzyme A [cytosol] <=> Palmitoleyl Coenzyme A [mitochondrion]. Postulated Transport Reaction, no gene assigned.
- Orthophosphate [mitochondrion] + Glycerol 3-Phosphate [cytosol] => Orthophosphate [cytosol] + Glycerol 3-Phosphate [mitochondrion]. Major Facilitator (Mfs) Tcdb:2.A.1.4.7, encoded by SLC37A1. PMID 12811562.
- L-2-Aminoadipate [mitochondrion] + L-Allysine [cytosol] <=> L-2-Aminoadipate [cytosol] + L-Allysine [mitochondrion]. Postulated Transport Reaction, no gene assigned. PMID 10049700, 10574970, 11389679, 11557028, 11564694, 12824232, 12930836, 14574404, 16288981, 911815.
- D-3-Amino-Isobutanoate [cytosol] <=> D-3-Amino-Isobutanoate [mitochondrion]. Transport of 3Aib_D into Mitochondria, no gene assigned.
- Deoxyadenosine Triphosphate [cytosol] => Deoxyadenosine Triphosphate [mitochondrion]. Transport of dATP into Mitochondria, no gene assigned. PMID 16816105, 17403938.
- Deoxycytidine-5'-Triphosphate [cytosol] => Deoxycytidine-5'-Triphosphate [mitochondrion]. Transport of dCTP into Mitochondria, no gene assigned. PMID 16816105, 17403938.
- Deoxyguanosine-5'-Triphosphate [cytosol] => Deoxyguanosine-5'-Triphosphate [mitochondrion]. Transport of dGTP into Mitochondria, no gene assigned. PMID 16816105, 17403938.
- Dihydroxyacetone Phosphate [mitochondrion] => Dihydroxyacetone Phosphate [cytosol]. Transport of Dihydroxyacetone Phosphate into Cytosol, no gene assigned.
- Deoxythymidine-5'-Triphosphate [cytosol] => Deoxythymidine-5'-Triphosphate [mitochondrion]. Transport of dTTP into Mitochondria, no gene assigned. PMID 16816105, 17403938.
- L-Glutamate 5-Semialdehyde [mitochondrion] <=> L-Glutamate 5-Semialdehyde [cytosol]. Glutamate Semi-Aldehyde Transport, Mitochondrial, no gene assigned. added during gap filling. No evidence found for such a reaction.
- NAD+ [cytosol] <=> NAD+ [mitochondrion]. Transport of NAD into Mitochondria, no gene assigned.
- Diphosphate [cytosol] <=> Diphosphate [mitochondrion]. Diphopshate Transporter, Mitochondrial, no gene assigned. added during gap-filling.
- Ubiquinol-10 [mitochondrion] <=> Ubiquinol-10 [cytosol]. Transport of Ubiquinol into Cytosol, no gene assigned.
- Ubiquinone-10 [cytosol] <=> Ubiquinone-10 [mitochondrion]. Transport of Ubiquinone into Mitochondria, no gene assigned.
- Acetyl-Glycine [mitochondrion] <=> Acetyl-Glycine [cytosol]. Intra-Cellular Transport of Acetyl-Glycine, no gene assigned. PMID 24816252. diffusion of acetylglycine for secretion into blood
- Acetyl-Threonine [mitochondrion] <=> Acetyl-Threonine [cytosol]. Intra-Cellular Transport of Acetyl-Threonine, no gene assigned. PMID 24816252. diffusion of acetyl-threonine for secretion into blood
- N-Acetylmethionine [cytosol] <=> N-Acetylmethionine [mitochondrion]. Transport of N-Acetylmethionine, Intracellular, no gene assigned. PMID 15337171, 21554324. Transport of N-acetylaspartate via murine sodium/dicarboxylate cotransporter NaDC3 and expression of this transporter and aspartoacylase II in ocular tissues in mouse. IT: I changed the intracellular transport to diffusion only as Na1[m] does not exist yet in the model
- Prostaglandin-A2 [mitochondrion] <=> Prostaglandin-A2 [cytosol]. Transport of Prostaglandin A2, Intracellular, no gene assigned. no evidence for such reaction,diffusion is assumed.
- L-Saccharopinate [cytosol] <=> L-Saccharopinate [mitochondrion]. Transport of L-Saccharopinate, Intracellular, no gene assigned. no evidence for such reaction,diffusion is assumed.
- Acetyl Isoleucine (Chemspider Id: 9964364) [mitochondrion] <=> Acetyl Isoleucine (Chemspider Id: 9964364) [cytosol]. Transport of Acetyl Isoleucine, Intracellular, no gene assigned. no evidence for such reaction, diffusion is assumed.
- N-Acetylleucine [mitochondrion] <=> N-Acetylleucine [cytosol]. Transport of Acetyl Leucine, Intracellular, no gene assigned. no evidence for such reaction, diffusion is assumed.
- Acetylhomoserine [mitochondrion] <=> Acetylhomoserine [cytosol]. Transport of Acetyl Homoserine, Intracellular, no gene assigned. no evidence for such reaction, diffusion is assumed.
- Glycolate [mitochondrion] <=> Glycolate [cytosol]. Transport of Glycolate, Mitochondrial, no gene assigned. Glycolic acid (or hydroxyacetic acid) is the smallest alpha-hydroxy acid (AHA). In its pure form, glycolic acid is a colorless crystalline solid. Due to its excellent capability to penetrate skin, glycolic acid finds applications in skin care products, most often as a chemical peel. Glycolic acid is also used for tattoo removal.
- N-Benzoylglycinate [mitochondrion] <=> N-Benzoylglycinate [cytosol]. Intracellular Transport for Benzoyl-Glycine, no gene assigned. No evidence found for such reaction, added for resolving deadend
- Phenylacetylglycine [mitochondrion] <=> Phenylacetylglycine [cytosol]. Transport of Phenylacetylglycine, Mitochondrial, no gene assigned. No evidence found for such reaction, added for resolving deadend
- Hexanoate (N-C6:0) [mitochondrion] <=> Hexanoate (N-C6:0) [cytosol]. Transport of Hexanoate (N-C6:0), Mitochondrial, no gene assigned. No evidence found for such reaction, added for resolving deadend
- Phenylacetaldehyde [cytosol] <=> Phenylacetaldehyde [mitochondrion]. Intracellular Transport of Pacald, no gene assigned. No evidence found for such reaction, added for resolving deadend
- Benzoate [cytosol] <=> Benzoate [mitochondrion]. Intracellular Transport of Benzoate, no gene assigned. No evidence found for such reaction, added for resolving deadend
- Phosphatidate [cytosol] <=> Phosphatidate [mitochondrion]. Transport of Phosphatidate, Mitochondrial, no gene assigned. PMID 22041191. taken from adipocyte model
- 5,10-Methylenetetrahydrofolate [cytosol] <=> 5,10-Methylenetetrahydrofolate [mitochondrion]. Transport of 5,10-Methylenetetrahydrofolate, Mitochondrial, no gene assigned. PMID 22041191. taken from adipocyte model
- 2-Methyl-3-Oxopropanoate [cytosol] => 2-Methyl-3-Oxopropanoate [mitochondrion]. Transport of 2-Methyl-3-Oxopropanoate, Mitochondrial, no gene assigned. PMID 22041191. taken from adipocyte model
- Methylmalonate [mitochondrion] <=> Methylmalonate [cytosol]. Transport of Methylmalonate, Mitochondrial, no gene assigned. PMID 22041191. taken from adipocyte model
- H+ [cytosol] + 3-(4-Hydroxyphenyl)Lactate [cytosol] <=> H+ [mitochondrion] + 3-(4-Hydroxyphenyl)Lactate [mitochondrion]. Transport of 3-(4-Hydroxyphenyl)Lactate, Mitochondrial, no gene assigned.
- 3-Hydroxy-2-Methylpropanoate [mitochondrion] => 3-Hydroxy-2-Methylpropanoate [cytosol]. Transport of 3-Hydroxy-Isobutyrate, Mitochondrial, no gene assigned. no evidence found for such a reaction, difussion is assumed, as detected in blood, csf, urine, and saliva (HMDB00023).
- 3-Hydroxypropionate [cytosol] <=> 3-Hydroxypropionate [mitochondrion]. Transport of 3-Hydroxypropionate, Mitochondrial, no gene assigned.
- N-Acetyl-L-Glutamate [cytosol] <=> N-Acetyl-L-Glutamate [mitochondrion]. Transport of N-Acetyl-L-Glutamate, Mitochondrial, no gene assigned.
- H+ [mitochondrion] + Lipoamide [mitochondrion] <=> H+ [cytosol] + Lipoamide [cytosol]. Transport of Lipoamide, Mitochondrial, no gene assigned.
- L-Homoserine [mitochondrion] <=> L-Homoserine [cytosol]. Transport of L-Homoserine, Mitochondrial, no gene assigned.
- Phosphatidyl Glycerol Phosphate [mitochondrion] <=> Phosphatidyl Glycerol Phosphate [cytosol]. Transport of Phosphatidyl Glycerol Phosphate, Mitochondrial, no gene assigned.
- Prostaglandin E2 [mitochondrion] <=> Prostaglandin E2 [cytosol]. Transport of Prostaglandin E2, Mitochondrial, no gene assigned.
- Phosphatidylglycerol [mitochondrion] <=> Phosphatidylglycerol [cytosol]. Transport of Phosphatidylglycerol, Endoplasmatic Reticulum, no gene assigned.
- 2 H+ + 5-Formiminotetrahydrofolate <=> Ammonium + 5,10-Methenyltetrahydrofolate in the cytosol. Formiminotetrahydrofolate Cyclodeaminase (Ec 4.3.1.4) (EC 3.2.1.18), encoded by FTCD or FTCD. PMID 22041191. taken from adipocyte model
- H+ [mitochondrion] + Keto-Phenylpyruvate [mitochondrion] <=> H+ [cytosol] + Keto-Phenylpyruvate [cytosol]. Transport of Phenylpyruvate via Proton Symport, Mitochondrial, encoded by MPC1 and MPC2. PMID 22883228, 25748677. The authors conclude that mMpc1 and mMpc2 are essential components of the MPC in mammalian mitochondrial. Later it was determined that transport occurs primarily with symport of proton. Our current understanding is that two proteins, mitochondrial pyruvate carriers MPC1 and MPC2, form a hetero-oligomeric complex in the IMM to facilitate pyruvate transport. This step is required for mitochondrial pyruvate oxidation and carboxylation-critical reactions in intermediary metabolism that are dysregulated in several common diseases.
- 2-Methylbutyrylglycine [mitochondrion] => 2-Methylbutyrylglycine [cytosol]. 2-Methylbutyrylglycine Transport, Mitochondrial, no gene assigned. Normal human urine contains small amounts (less than 4 mg/g of creatinine) of 2-ethylhydracrylic acid, formed, we believe, by a previously undisclosed endogenous catabolic pathway for the oxidation of a newly described series of R metabolites of isoleucine. 2. Urinary excretion of 2-ethylhydracrylic acid is variably increased in defects of isoleucine oxidation at distal steps in the catabolic pathway (3-oxoacyl-CoA thiolase deficiency and methylmalonyl-CoA mutase deficiency) and is diminished when proximal steps of the oxidative pathway are blocked as in branched-chain oxo acid decarboxylase d
- 3-Methylcrotonoylglycine [mitochondrion] => 3-Methylcrotonoylglycine [cytosol]. 3-Methyl-Crotonyl-Glycine Transport, Mitochondrial, no gene assigned.